A KEGG organism pathway
Organism: Helicobacter pylori XZ274 (Prokaryotes > Bacteria > Campylobacterota > Helicobacter)
Derived from the reference map by orthology, which does not show that the pathway is active here.

Reaction sequence 1:
(1) D-Fructose 6-phosphate => D-Glucosamine 6-phosphate. L-Glutamine + D-Fructose 6-phosphate <=> L-Glutamate + D-Glucosamine 6-phosphate (R00768, EC 2.6.1.16). Catalysed by glutamine---fructose-6-phosphate transaminase (isomerizing): MWE_1719.
(2) D-Glucosamine 6-phosphate <=> alpha-D-Glucosamine 1-phosphate. alpha-D-Glucosamine 1-phosphate <=> D-Glucosamine 6-phosphate (R02060, EC 5.4.2.10). Catalysed by phosphoglucosamine mutase: glmM (MWE_0114).
(3) alpha-D-Glucosamine 1-phosphate => N-Acetyl-alpha-D-glucosamine 1-phosphate. Acetyl-CoA + alpha-D-Glucosamine 1-phosphate <=> CoA + N-Acetyl-alpha-D-glucosamine 1-phosphate (R05332, EC 2.3.1.157). Catalysed by bifunctional UDP-N-acetylglucosamine pyrophosphorylase / glucosamine-1-phosphate N-acetyltransferase: glmU (MWE_0825).
(4) N-Acetyl-alpha-D-glucosamine 1-phosphate => UDP-N-acetyl-alpha-D-glucosamine. UTP + N-Acetyl-alpha-D-glucosamine 1-phosphate <=> Diphosphate + UDP-N-acetyl-alpha-D-glucosamine (R00416, EC 2.7.7.23). Catalysed by bifunctional UDP-N-acetylglucosamine pyrophosphorylase / glucosamine-1-phosphate N-acetyltransferase: glmU.
(5) UDP-N-acetyl-alpha-D-glucosamine => UDP-N-acetyl-3-(1-carboxyvinyl)-D-glucosamine. Phosphoenolpyruvate + UDP-N-acetyl-alpha-D-glucosamine <=> UDP-N-acetyl-3-(1-carboxyvinyl)-D-glucosamine + Orthophosphate (R00660, EC 2.5.1.7). Catalysed by UDP-N-acetylglucosamine 1-carboxyvinyltransferase: MWE_0860.
(6) UDP-N-acetyl-3-(1-carboxyvinyl)-D-glucosamine => UDP-N-acetylmuramate. UDP-N-acetylmuramate + NAD+ <=> UDP-N-acetyl-3-(1-carboxyvinyl)-D-glucosamine + NADH + H+ (R03191, EC 1.3.1.98). Catalysed by UDP-N-acetylmuramate dehydrogenase: murB (MWE_1595). Alternatively: UDP-N-acetylmuramate + NADP+ <=> UDP-N-acetyl-3-(1-carboxyvinyl)-D-glucosamine + NADPH + H+ (R03192, EC 1.3.1.98). Catalysed by UDP-N-acetylmuramate dehydrogenase: murB.

Reaction sequence 2:
(1) alpha-D-Glucose => alpha-D-Glucose 6-phosphate. ATP + alpha-D-Glucose <=> ADP + alpha-D-Glucose 6-phosphate (R01786, EC 2.7.1.2). Catalysed by glucokinase: glk (MWE_1283).
(2) alpha-D-Glucose 6-phosphate <=> D-Glucose 1-phosphate. D-Glucose 1-phosphate <=> alpha-D-Glucose 6-phosphate (R00959, EC 5.4.2.2). Catalysed by phosphomannomutase / phosphoglucomutase: MWE_1485.
(3) D-Glucose 1-phosphate <=> UDP-glucose. UTP + D-Glucose 1-phosphate <=> Diphosphate + UDP-glucose (R00289, EC 2.7.7.9). Catalysed by UTP--glucose-1-phosphate uridylyltransferase: MWE_0862.

Reaction sequence 3 (genes listed for only part of it):
(1) D-Mannose => D-Mannose 6-phosphate. Reaction R01326. No gene is listed for this step.
(2) D-Mannose 6-phosphate <=> D-Mannose 1-phosphate (R01818, EC 5.4.2.8). Catalysed by phosphomannomutase / phosphoglucomutase: MWE_1485.
(3) D-Mannose 1-phosphate <=> GDP-mannose. GTP + D-Mannose 1-phosphate <=> Diphosphate + GDP-mannose (R00885, EC 2.7.7.13). Catalysed by mannose-1-phosphate guanylyltransferase: MWE_1555.

Further reactions:
UDP-glucose <=> UDP-alpha-D-galactose (R00291, EC 5.1.3.2). Catalysed by UDP-glucose 4-epimerase: MWE_1273.

This pathway is Amino sugar and nucleotide sugar metabolism - Helicobacter pylori XZ274.
KEGG pathway hey00520
Class: Metabolism > Glycan biosynthesis and metabolism

Modules complete in this genome:
UDP-Glc biosynthesis, Glc => UDP-Glc (M00549)
UDP-GlcNAc biosynthesis, prokaryotes, Fru-6P => UDP-GlcNAc (M00909)
UDP-MurNAc biosynthesis, Fru-6P => UDP-MurNAc (M00995)
